One subsystem of AGORA2 Salmonella enterica subsp enterica serovar Mississippi str 2010K 1406, a genome-scale metabolic model of Salmonella enterica subsp enterica serovar Mississippi str 2010K 1406, version 2.01: 12 reactions and 12 genes.

1. D-2,3-Dikety 4-deoxy-epi-inisitol dehydratase, EC 3.7.1.22
   D-2,3-Diketo 4-deoxy-epi-inositol + Water => 5-Deoxy glucuronic acid + proton  (cytosol)
   Genes: B389_RS0111700

2. 1-Phosphatidyl-1D-Myo-Inositol-3, 4-Bisphosphate 4-Phosphohydrolase, EC 3.1.3.66
   Water + 1-phosphatidyl-1D-myo-inositol 3,4-bisphosphate(5-) => 1-phosphatidyl-1D-myo-inositol 3-phosphate(3-) + hydrogenphosphate  (cytosol)
   Genes: B389_RS0100385

3. Phosphatidylinositol-3, 4, 5-Trisphosphate 3-Phosphatase, EC 3.1.3.67
   Water + 1-phosphatidyl-1D-myo-inositol 3,4-bisphosphate(5-) => 1-phosphatidyl-1D-myo-inositol 4-phosphate(3-) + hydrogenphosphate  (cytosol)
   Genes: WP_000106852.1

4. ATP:1-phosphatidyl-1D-myo-inositol-4-phosphate 5-phosphotransferase
   ATP + 1-phosphatidyl-1D-myo-inositol 4-phosphate(3-) <=> ADP + proton + phosphatidylinositol 4,5-bisphosphate  (cytosol)
   Genes: WP_000983569.1 or WP_000818621.1

5. Phosphatidylinositol-3,4,5-trisphosphate 3-phosphohydrolase
   Water + 1-phosphatidyl-1D-myo-inositol 3,4,5-trisphosphate(7-) <=> phosphatidylinositol 4,5-bisphosphate + hydrogenphosphate  (cytosol)
   Genes: WP_000948798.1

6. Inositol-1, 3-Bisphosphate 3-Phosphatase, EC 3.1.3.64
   Water + 1D-myo-Inositol 1,3-bisphosphate => 1D-myo-inositol 1-phosphate(2-) + hydrogenphosphate  (cytosol)
   Genes: WP_000106852.1

7. Myo-Inositol 1-Phosphatase, EC 3.1.3.25
   Water + 1D-myo-inositol 1-phosphate(2-) => myo-inositol + hydrogenphosphate  (cytosol)
   Genes: B389_RS0122810

8. Inositol-1, 4, 5-Trisphosphate 3-Kinase
   ATP + 1D-myo-inositol 1,4,5-trisphosphate(6-) => ADP + proton + 1D-myo-inositol 1,3,4,5-tetrakisphosphate(8-)  (cytosol)
   Genes: WP_000561695.1 or B389_RS0123100

9. Inositol-3, 4-Bisphosphate 4-Phosphatase, EC 3.1.3.66
   Water + 1D-myo-Inositol 3,4-bisphosphate => 1D-myo-inositol 3-phosphate(2-) + hydrogenphosphate  (cytosol)
   Genes: B389_RS0100385

10. Myo-Inositol 3-Phosphatase, EC 3.1.3.25
   Water + 1D-myo-inositol 3-phosphate(2-) => myo-inositol + hydrogenphosphate  (cytosol)
   Genes: B389_RS0122810

11. Myo-Inositol 4-Phosphatase, EC 3.1.3.25
   Water + 1D-myo-inositol 4-phosphate(2-) => myo-inositol + hydrogenphosphate  (cytosol)
   Genes: B389_RS0122810

12. myo-Inositol-hexakisphosphate 6-phosphohydrolase
   Water + myo-inositol hexakisphosphate(12-) <=> myo-inositol 1,3,4,5,6-pentakisphosphate(10-) + hydrogenphosphate  (cytosol)
   Genes: WP_001132980.1 or B389_RS25570 or B389_RS0112925

Genes: B389_RS0111700, B389_RS0100385, WP_000106852.1, WP_000561695.1, B389_RS0123100, B389_RS0122810, WP_001132980.1, B389_RS25570, B389_RS0112925, WP_000948798.1, WP_000983569.1, WP_000818621.1

Subsystem: Inositol phosphate metabolism